One subsystem of YL31 (AGStecher/OMM12-Resource), a genome-scale metabolic model of Flavonifractor plautii: 4 reactions and 3 genes.

1. glutamine synthetase, putative, EC 6.3.1.2
   NH3 + ATP + Undecaprenyl-diphospho-N-acetylmuramoyl-(N-acetylglucosamine)-L-alanyl-D-glutamyl-L-lysyl-D-alanyl-D-alanine -> Phosphate + H+ + ADP + Undecaprenyl-diphospho-N-acetylmuramoyl-(N-acetylglucosamine)-L-alanyl-D-glutaminyl-L-lysyl-D-alanyl-D-alanine  (cytosol)
   Genes: QQR05539_1 or QQR05567_1

2. glutamine synthetase, putative, EC 6.3.1.2
   NH3 + ATP + Undecaprenyl-diphospho-N-acetylmuramoyl--N-acetylglucosamine-L-ala-D-glu-meso-2-6-diaminopimeloyl-D-ala-D-ala -> Phosphate + H+ + ADP + Undecaprenyl-diphospho-N-acetylmuramoyl-(N-acetylglucosamine)-L-alanyl-D-glutaminyl-meso-2,6-diaminopimeloyl-D-alanyl-D-alanine  (cytosol)
   Genes: QQR05539_1 or QQR05567_1

3. L-Glutamate:ammonia ligase (ADP-forming), EC 6.3.1.2
   NH3 + ATP + L-Glutamate -> Phosphate + H+ + ADP + L-Glutamine  (cytosol)
   Genes: QQR05539_1 or QQR05567_1
   KEGG R00253; MetaNetX MNXR100024

4. L-Glutamate:ferredoxin oxidoreductase (transaminating), EC 1.4.7.1
   2 H+ + 2-Oxoglutarate + L-Glutamine + 2 Reducedferredoxin -> 2 L-Glutamate + 2 Oxidizedferredoxin  (cytosol)
   Genes: QQR05569_1

Genes: QQR05539_1, QQR05567_1, QQR05569_1

Subsystem: ammonia assimilation cycle II